A KEGG organism pathway
Organism: Methanosarcina thermophila CHTI-55 (Prokaryotes > Archaea > Methanobacteriota > Methanosarcina)
Derived from the reference map by orthology, which does not show that the pathway is active here.

Reaction sequence 1:
1. L-Glutamine => Carbamoyl phosphate. 2 ATP + L-Glutamine + HCO3- + H2O <=> 2 ADP + Orthophosphate + L-Glutamate + Carbamoyl phosphate (R00575, EC 6.3.5.5). Catalysed by carbamoyl-phosphate synthase large subunit: MSTHC_0334; carbamoyl-phosphate synthase small subunit: MSTHC_0335.
2. Carbamoyl phosphate => N-Carbamoyl-L-aspartate. Carbamoyl phosphate + L-Aspartate <=> Orthophosphate + N-Carbamoyl-L-aspartate (R01397, EC 2.1.3.2). Catalysed by aspartate carbamoyltransferase catalytic subunit: MSTHC_1624; aspartate carbamoyltransferase regulatory subunit: MSTHC_1623.
3. N-Carbamoyl-L-aspartate <=> (S)-Dihydroorotate. (S)-Dihydroorotate + H2O <=> N-Carbamoyl-L-aspartate (R01993, EC 3.5.2.3). Catalysed by dihydroorotase: MSTHC_2052.
4. (S)-Dihydroorotate <=> Orotate. (S)-Dihydroorotate + NAD+ <=> Orotate + H+ + NADH (R01869, EC 1.3.1.14). Catalysed by dihydroorotate dehydrogenase electron transfer subunit: MSTHC_1188; dihydroorotate dehydrogenase (NAD+) catalytic subunit: MSTHC_1189.
5. Orotate + 5-Phospho-alpha-D-ribose 1-diphosphate <=> Orotidine 5'-phosphate. Orotidine 5'-phosphate + Diphosphate <=> Orotate + 5-Phospho-alpha-D-ribose 1-diphosphate (R01870, EC 2.4.2.10). Catalysed by orotate phosphoribosyltransferase: MSTHC_0620.
6. Orotidine 5'-phosphate => UMP. Orotidine 5'-phosphate <=> UMP + CO2 (R00965, EC 4.1.1.23). Catalysed by orotidine-5'-phosphate decarboxylase: MSTHC_1967.

Reaction sequence 2:
1. UMP <=> UDP. ATP + UMP <=> ADP + UDP (R00158, EC 2.7.4.22). Catalysed by uridylate kinase: MSTHC_1130.
2. UDP <=> UTP. ATP + UDP <=> ADP + UTP (R00156, EC 2.7.4.6). Catalysed by nucleoside-diphosphate kinase: MSTHC_2395.
3. UTP => CTP. ATP + UTP + Ammonia <=> ADP + Orthophosphate + CTP (R00571, EC 6.3.4.2). Catalysed by CTP synthase: MSTHC_0598. Alternatively: ATP + UTP + L-Glutamine + H2O <=> ADP + Orthophosphate + CTP + L-Glutamate (R00573, EC 6.3.4.2). Catalysed by CTP synthase: MSTHC_0598.
4. CTP <=> CDP. ATP + CDP <=> ADP + CTP (R00570, EC 2.7.4.6). Catalysed by nucleoside-diphosphate kinase: MSTHC_2395.

Reaction sequence 3:
1. UDP => dUDP. dUDP + Thioredoxin disulfide + H2O <=> Thioredoxin + UDP (R02018, EC 1.17.4.1). Catalysed by ribonucleoside-diphosphate reductase alpha chain: MSTHC_0204.
2. dUDP <=> dUTP. ATP + dUDP <=> ADP + dUTP (R02331, EC 2.7.4.6). Catalysed by nucleoside-diphosphate kinase: MSTHC_2395.
3. dUTP => dUMP. dUTP + H2O <=> dUMP + Diphosphate (R02100, EC 3.6.1.23). Catalysed by dUTP diphosphatase: MSTHC_1139.
4. dUMP => dTMP. dUMP + 5,10-Methylenetetrahydrofolate <=> Dihydrofolate + dTMP (R02101, EC 2.1.1.45). Catalysed by thymidylate synthase: MSTHC_1642.
5. dTMP => dTDP. ATP + dTMP <=> ADP + dTDP (R02094, EC 2.7.4.9). Catalysed by dTMP kinase: MSTHC_1568.
6. dTDP <=> dTTP. ATP + dTDP <=> ADP + dTTP (R02093, EC 2.7.4.6). Catalysed by nucleoside-diphosphate kinase: MSTHC_2395.

Reaction sequence 4:
1. ADP => dADP. dADP + Thioredoxin disulfide + H2O <=> Thioredoxin + ADP (R02017, EC 1.17.4.1). Catalysed by ribonucleoside-diphosphate reductase alpha chain: MSTHC_0204.
2. dADP => dATP. ATP + dADP <=> ADP + dATP (R01137, EC 2.7.4.6). Catalysed by nucleoside-diphosphate kinase: MSTHC_2395.
3. New starting compound: GDP => dGDP. dGDP + Thioredoxin disulfide + H2O <=> GDP + Thioredoxin (R02019, EC 1.17.4.1). Catalysed by ribonucleoside-diphosphate reductase alpha chain: MSTHC_0204.
4. dGDP => dGTP. ATP + dGDP <=> ADP + dGTP (R01857, EC 2.7.4.6). Catalysed by nucleoside-diphosphate kinase: MSTHC_2395.
5. New starting compound: CDP => dCDP. dCDP + Thioredoxin disulfide + H2O <=> Thioredoxin + CDP (R02024, EC 1.17.4.1). Catalysed by ribonucleoside-diphosphate reductase alpha chain: MSTHC_0204.
6. dCDP <=> dCTP. ATP + dCDP <=> ADP + dCTP (R02326, EC 2.7.4.6). Catalysed by nucleoside-diphosphate kinase: MSTHC_2395.
7. New starting compound: UDP => dUDP. Reaction R02018 (MSTHC_0204), as in step 1 of reaction sequence 3.
8. dUDP <=> dUTP. Reaction R02331 (MSTHC_2395), as in step 2 of reaction sequence 3.

Further reactions:
* UMP => Uridine. UMP + H2O <=> Uridine + Orthophosphate (R00963, EC 3.1.3.5). Catalysed by 5'/3'-nucleotidase: MSTHC_1394.
* UMP => Uracil. UMP + Orthophosphate <=> Uracil + D-Ribose 1,5-bisphosphate (R10838, EC 2.4.2.57). Catalysed by AMP phosphorylase: MSTHC_0574.
* dUMP => dUDP. ATP + dUMP <=> ADP + dUDP (R02098, EC 2.7.4.9). Catalysed by dTMP kinase: MSTHC_1568.
* dUMP => Deoxyuridine. dUMP + H2O <=> Deoxyuridine + Orthophosphate (R02102, EC 3.1.3.5). Catalysed by 5'/3'-nucleotidase: MSTHC_1394.
* dTMP => Thymidine. dTMP + H2O <=> Thymidine + Orthophosphate (R01569, EC 3.1.3.5). Catalysed by 5'/3'-nucleotidase: MSTHC_1394.
* dTTP => dTMP. dTTP + H2O <=> dTMP + Diphosphate (R11323, EC 3.6.1.-). Catalysed by nucleoside triphosphate pyrophosphatase: MSTHC_1910.
* UTP => UMP. UTP + H2O <=> UMP + Diphosphate (R00662, EC 3.6.1.-). Catalysed by nucleoside triphosphate pyrophosphatase: MSTHC_1910.
* UTP => dUTP. UTP + Formate <=> dUTP + CO2 + H2O (R11635, EC 1.1.98.6). Catalysed by ribonucleoside-triphosphate reductase (formate): MSTHC_1416.
* CTP => CMP. CTP + H2O <=> CMP + Diphosphate (R00515, EC 3.6.1.-). Catalysed by nucleoside triphosphate pyrophosphatase: MSTHC_1910.
* Cytidine => CMP. ATP + Cytidine <=> ADP + CMP (R00513, EC 2.7.1.213). Catalysed by nucleoside kinase: MSTHC_2425.
* CMP => Cytidine. CMP + H2O <=> Cytidine + Orthophosphate (R00511, EC 3.1.3.5). Catalysed by 5'/3'-nucleotidase: MSTHC_1394.
* CMP <=> CDP. ATP + CMP <=> ADP + CDP (R00512, EC 2.7.4.25). Catalysed by CMP/dCMP kinase: MSTHC_2165.
* CMP => Cytosine. CMP + Orthophosphate <=> Cytosine + D-Ribose 1,5-bisphosphate (R10837, EC 2.4.2.57). Catalysed by AMP phosphorylase: MSTHC_0574.
* dCMP => dUMP. dCMP + H2O <=> dUMP + Ammonia (R01663, EC 3.5.4.12). Catalysed by dCMP deaminase: MSTHC_1364.
* dCMP => Deoxycytidine. dCMP + H2O <=> Deoxycytidine + Orthophosphate (R01664, EC 3.1.3.5). Catalysed by 5'/3'-nucleotidase: MSTHC_1394.
* dCMP <=> dCDP. ATP + dCMP <=> ADP + dCDP (R01665, EC 2.7.4.25). Catalysed by CMP/dCMP kinase: MSTHC_2165.
* 2'-Deoxy-5-hydroxymethylcytidine-5'-diphosphate => 2'-Deoxy-5-hydroxymethylcytidine-5'-triphosphate. 2'-Deoxy-5-hydroxymethylcytidine-5'-diphosphate + ATP <=> 2'-Deoxy-5-hydroxymethylcytidine-5'-triphosphate + ADP (R00139, EC 2.7.4.6). Catalysed by nucleoside-diphosphate kinase: MSTHC_2395.
* CTP => dCTP. CTP + Formate <=> dCTP + CO2 + H2O (R11636, EC 1.1.98.6). Catalysed by ribonucleoside-triphosphate reductase (formate): MSTHC_1416.
* 3'-UMP => Uridine. 3'-UMP + H2O <=> Uridine + Orthophosphate (R01877, EC 3.1.3.6). Catalysed by 5'/3'-nucleotidase: MSTHC_1394.
* 3'-CMP => Cytidine. 3'-CMP + H2O <=> Cytidine + Orthophosphate (R02370, EC 3.1.3.6). Catalysed by 5'/3'-nucleotidase: MSTHC_1394.

Name of this pathway: Pyrimidine metabolism - Methanosarcina thermophila CHTI-55
KEGG pathway mthe00240
Class: Metabolism > Nucleotide metabolism

Modules complete in this genome:
* De novo pyrimidine biosynthesis, glutamine (+ PRPP) => UMP (M00051)
* Pyrimidine ribonucleotide biosynthesis, UMP => UDP/UTP,CDP/CTP (M00052)
* Pentose bisphosphate pathway (nucleoside degradation), archaea, nucleoside/NMP => 3-PGA/glycerone phosphate (M00968)
